One subsystem of Gut microbiome atlas model msp_0318, a genome-scale metabolic model of Alistipes indistinctus (metagenomic species pangenome msp_0318): 14 reactions.
The model file names no subsystems; reactions are grouped by the subsystem or pathway that their identifiers have in BiGG, VMH, KEGG or MetaCyc, so a group may be only a fragment of its pathway.

reaction | equation | compartment | EC | gene rule | PMID
2-Dehydro-3-deoxy-D-octonate-8-phosphate | H2O + Phosphoenolpyruvate + D-Arabinose5-phosphate → Phosphate + H+ + 3-Deoxy-D-manno-octulosonate8-phosphate | cytosol | 2.5.1.55, 4.1.2.16 | - | -
3-Deoxy-D-manno-octulosonate-8-phosphate 8-phosphohydrolase | H2O + 3-Deoxy-D-manno-octulosonate8-phosphate → Phosphate + H+ + KDO | cytosol | 3.1.3.45 | - | -
CTP:3-deoxy-D-manno-octulosonate cytidylyltransferase | CTP + KDO → PPi + CMP-KDO | cytosol | 2.7.7.38 | - | -
3-deoxy-D-manno-octulosonic acid transferase | CMP-KDO + Lipid IV(A) ⇌ CMP + KDO-lipid IV(A) | cytosol | 2.-.-.- | - | -
3-deoxy-D-manno-octulosonic acid transferase | CMP-KDO + KDO-lipid IV(A) ⇌ CMP + kdo2-lipid iva | cytosol | 2.-.-.- | - | -
Endotoxin Synthesis (lauroyl transferase) | kdo2-lipid iva + Dodecanoyl-ACP → Lauroyl-KDO2-lipid IV(A) + ACP | cytosol | 2.3.1.- | - | -
sedoheptulose 7-phosphate isomerase | Sedoheptulose7-phosphate ⇌ D-Glycero-D-manno-heptose7-phosphate | cytosol | 5.-.-.- | - | -
D-glycero-D-manno-heptose 1,7-bisphosphate phosphatase | H2O + D-Glycero-D-manno-heptose1-7-bisphosphate → Phosphate + H+ + D-Glycero-D-manno-heptose1-phosphate | cytosol | 3.1.-.- | - | -
(R)-3-Hydroxytetradecanoly-[acyl-carrier-protein]:UDP-N-acetyl- | UDP-N-acetylglucosamine + HMA → UDP-3-O-(beta-hydroxymyristoyl)-N-acetylglucosamine + ACP | cytosol | 2.3.1.129 | - | -
UDP-3-O-acetylglucosamine deacetylase | H2O + UDP-3-O-(beta-hydroxymyristoyl)-N-acetylglucosamine → Acetate + UDP-3-O-(beta-hydroxymyristoyl)-D-glucosamine | cytosol | 3.5.1.- | - | -
UDP-3-O-(3-hydroxymyristoyl)glucosamine acyltransferase | UDP-3-O-(beta-hydroxymyristoyl)-D-glucosamine + HMA → H+ + UDP-2,3-bis(3-hydroxytetradecanoyl)glucosamine + ACP | cytosol | 2.3.1.- | - | -
UDP-2,3-bis(3-hydroxytetradecanoyl)glucosamine diphosphatase | H2O + UDP-2,3-bis(3-hydroxytetradecanoyl)glucosamine → UMP + Lipid X | cytosol | 3.6.1.- | - | -
UDP-2,3-bis(3-hydroxytetradecanoyl)-beta-D-glucosamine:2,3-bis-(3- | UDP-2,3-bis(3-hydroxytetradecanoyl)glucosamine + Lipid X ⇌ UDP + Lipid A disaccharide | cytosol | 2.4.1.182 | - | -
ATP:2,3,2',3'-tetrakis(3-hydroxytetradecanoyl)-D-glucosaminyl-beta- | ATP + Lipid A disaccharide → ADP + Lipid IV(A) | cytosol | 2.7.1.130 | - | -

Subsystem: Lipopolysaccharide biosynthesis